Pathway: 2-Oxocarboxylic acid metabolism - Candidatus Campylobacter infans
KEGG pathway cinf01210
Organism: Candidatus Campylobacter infans (Prokaryotes > Bacteria > Campylobacterota > Campylobacter)
Derived from the reference map by orthology, which does not show that the pathway is active here.
Class: Pathway map

Valine/isoleucine biosynthesis, pyruvate => valine / 2-oxobutanoate => isoleucine (module M00019, complete in this genome)
Step 1: Pyruvate => (S)-2-Acetolactate. (S)-2-Acetolactate + CO2 <=> 2 Pyruvate (R00226, EC 2.2.1.6). Catalysed by acetolactate synthase I/II/III large subunit: ilvI (CINF_0820); acetolactate synthase I/III small subunit: ilvH (CINF_0819).
Step 2: (S)-2-Acetolactate <=> 3-Hydroxy-3-methyl-2-oxobutanoic acid (R05071, EC 1.1.1.86). Catalysed by ketol-acid reductoisomerase: ilvC (CINF_0323).
Step 3: 3-Hydroxy-3-methyl-2-oxobutanoic acid => (R)-2,3-Dihydroxy-3-methylbutanoate. (R)-2,3-Dihydroxy-3-methylbutanoate + NADP+ <=> 3-Hydroxy-3-methyl-2-oxobutanoic acid + NADPH + H+ (R04440, EC 1.1.1.86). Catalysed by ketol-acid reductoisomerase: ilvC.
Alternative to steps 2-3: (S)-2-Acetolactate => (R)-2,3-Dihydroxy-3-methylbutanoate. (R)-2,3-Dihydroxy-3-methylbutanoate + NADP+ <=> (S)-2-Acetolactate + NADPH + H+ (R04439, EC 1.1.1.86). Catalysed by ketol-acid reductoisomerase: ilvC.
Step 4: (R)-2,3-Dihydroxy-3-methylbutanoate => 3-Methyl-2-oxobutanoic acid. (R)-2,3-Dihydroxy-3-methylbutanoate <=> 3-Methyl-2-oxobutanoic acid + H2O (R04441, EC 4.2.1.9). Catalysed by dihydroxy-acid dehydratase: ilvD (CINF_0142).
Step 5: 3-Methyl-2-oxobutanoic acid <=> L-Valine. L-Valine + 2-Oxoglutarate <=> 3-Methyl-2-oxobutanoic acid + L-Glutamate (R01214, EC 2.6.1.42). Catalysed by branched-chain amino acid aminotransferase: ilvE (CINF_1678).
Step 6: New starting compound: 2-Oxobutanoate => (S)-2-Aceto-2-hydroxybutanoate. Pyruvate + 2-Oxobutanoate <=> (S)-2-Aceto-2-hydroxybutanoate + CO2 (R08648, EC 2.2.1.6). Catalysed by acetolactate synthase I/II/III large subunit: ilvI; acetolactate synthase I/III small subunit: ilvH.
Step 7: (S)-2-Aceto-2-hydroxybutanoate <=> (R)-3-Hydroxy-3-methyl-2-oxopentanoate (R05069, EC 1.1.1.86). Catalysed by ketol-acid reductoisomerase: ilvC.
Step 8: (R)-3-Hydroxy-3-methyl-2-oxopentanoate => (R)-2,3-Dihydroxy-3-methylpentanoate. (R)-2,3-Dihydroxy-3-methylpentanoate + NADP+ <=> (R)-3-Hydroxy-3-methyl-2-oxopentanoate + NADPH + H+ (R05068, EC 1.1.1.86). Catalysed by ketol-acid reductoisomerase: ilvC.
Step 9: (R)-2,3-Dihydroxy-3-methylpentanoate => (S)-3-Methyl-2-oxopentanoic acid. (R)-2,3-Dihydroxy-3-methylpentanoate <=> (S)-3-Methyl-2-oxopentanoic acid + H2O (R05070, EC 4.2.1.9). Catalysed by dihydroxy-acid dehydratase: ilvD.
Step 10: (S)-3-Methyl-2-oxopentanoic acid <=> L-Isoleucine. L-Isoleucine + 2-Oxoglutarate <=> (S)-3-Methyl-2-oxopentanoic acid + L-Glutamate (R02199, EC 2.6.1.42). Catalysed by branched-chain amino acid aminotransferase: ilvE.

Citrate cycle, first carbon oxidation, oxaloacetate => 2-oxoglutarate (module M00010, complete in this genome)
Step 1: Oxaloacetate + Acetyl-CoA => Citrate. Citrate + CoA <=> Acetyl-CoA + H2O + Oxaloacetate (R00351, EC 2.3.3.1, 2.3.3.5). Catalysed by citrate synthase: gltA (CINF_0025); 2-methylcitrate synthase: prpC (CINF_0360).
Step 2: Citrate => Isocitrate. Citrate <=> cis-Aconitate + H2O (R01325, EC 4.2.1.3). Catalysed by aconitate hydratase 2 / 2-methylisocitrate dehydratase: acnB (CINF_1183). Then: Isocitrate <=> cis-Aconitate + H2O (R01900, EC 4.2.1.3). Catalysed by aconitate hydratase 2 / 2-methylisocitrate dehydratase: acnB. Alternatively: Citrate <=> Isocitrate (R01324, EC 4.2.1.3). Catalysed by aconitate hydratase 2 / 2-methylisocitrate dehydratase: acnB.
Step 3: Isocitrate => 2-Oxoglutarate. Isocitrate + NADP+ <=> Oxalosuccinate + NADPH + H+ (R01899, EC 1.1.1.42). Catalysed by isocitrate dehydrogenase: icd (CINF_1139). Then: Oxalosuccinate <=> 2-Oxoglutarate + CO2 (R00268, EC 1.1.1.42). Catalysed by isocitrate dehydrogenase: icd. Alternatively: Isocitrate + NADP+ <=> 2-Oxoglutarate + CO2 + NADPH + H+ (R00267, EC 1.1.1.42). Catalysed by isocitrate dehydrogenase: icd.

Ornithine biosynthesis, glutamate => ornithine (module M00028, complete in this genome)
Step 1: L-Glutamate => N-Acetyl-L-glutamate. Acetyl-CoA + L-Glutamate <=> CoA + N-Acetyl-L-glutamate (R00259, EC 2.3.1.1). Catalysed by amino-acid N-acetyltransferase: CINF_1242; glutamate N-acetyltransferase / amino-acid N-acetyltransferase: argJ (CINF_0541).
Step 2: N-Acetyl-L-glutamate => N-Acetyl-L-glutamate 5-phosphate. ATP + N-Acetyl-L-glutamate <=> ADP + N-Acetyl-L-glutamate 5-phosphate (R02649, EC 2.7.2.8). Catalysed by acetylglutamate kinase: argB (CINF_0703).
Step 3: N-Acetyl-L-glutamate 5-phosphate => N-Acetyl-L-glutamate 5-semialdehyde. N-Acetyl-L-glutamate 5-semialdehyde + Orthophosphate + NADP+ <=> N-Acetyl-L-glutamate 5-phosphate + NADPH + H+ (R03443, EC 1.2.1.38). Catalysed by N-acetyl-gamma-glutamyl-phosphate reductase: argC (CINF_1636).
Step 4: N-Acetyl-L-glutamate 5-semialdehyde => N-Acetylornithine. N-Acetylornithine + 2-Oxoglutarate <=> N-Acetyl-L-glutamate 5-semialdehyde + L-Glutamate (R02283, EC 2.6.1.11). Catalysed by acetylornithine/N-succinyldiaminopimelate aminotransferase: argD (CINF_1186).
Step 5: N-Acetylornithine => L-Ornithine. N-Acetylornithine + L-Glutamate <=> L-Ornithine + N-Acetyl-L-glutamate (R02282, EC 2.3.1.35). Catalysed by glutamate N-acetyltransferase / amino-acid N-acetyltransferase: argJ.

Leucine biosynthesis, 2-oxoisovalerate => 2-oxoisocaproate (module M00432, complete in this genome)
Step 1: 3-Methyl-2-oxobutanoic acid + Acetyl-CoA => alpha-Isopropylmalate. alpha-Isopropylmalate + CoA <=> Acetyl-CoA + 3-Methyl-2-oxobutanoic acid + H2O (R01213, EC 2.3.3.13). Catalysed by 2-isopropylmalate synthase: leuA (CINF_0998).
Step 2: alpha-Isopropylmalate => (2R,3S)-3-Isopropylmalate. alpha-Isopropylmalate <=> 2-Isopropylmaleate + H2O (R03968, EC 4.2.1.33). Catalysed by 3-isopropylmalate/(R)-2-methylmalate dehydratase large subunit: leuC (CINF_1704); 3-isopropylmalate/(R)-2-methylmalate dehydratase small subunit: leuD (CINF_0944). Then: (2R,3S)-3-Isopropylmalate <=> 2-Isopropylmaleate + H2O (R04001, EC 4.2.1.33). Catalysed by 3-isopropylmalate/(R)-2-methylmalate dehydratase large subunit: leuC; 3-isopropylmalate/(R)-2-methylmalate dehydratase small subunit: leuD.
Step 3: (2R,3S)-3-Isopropylmalate => 4-Methyl-2-oxopentanoate. (2R,3S)-3-Isopropylmalate + NAD+ <=> (2S)-2-Isopropyl-3-oxosuccinate + NADH + H+ (R04426, EC 1.1.1.85). Catalysed by 3-isopropylmalate dehydrogenase: leuB (CINF_0945). Then: 4-Methyl-2-oxopentanoate + CO2 <=> (2S)-2-Isopropyl-3-oxosuccinate (R01652). Non-enzymatic.

Isoleucine biosynthesis, pyruvate => 2-oxobutanoate (module M00535, partly present)
Step 1: Pyruvate => (R)-2-Methylmalate. Reaction R07399. No gene is listed for this step.
Step 2: (R)-2-Methylmalate => 2-Methylmaleate. (R)-2-Methylmalate <=> 2-Methylmaleate + H2O (R03896, EC 4.2.1.35). Catalysed by 3-isopropylmalate/(R)-2-methylmalate dehydratase large subunit: leuC; 3-isopropylmalate/(R)-2-methylmalate dehydratase small subunit: leuD.
Step 3: 2-Methylmaleate => D-erythro-3-Methylmalate. 2-Methylmaleate + H2O <=> D-erythro-3-Methylmalate (R03898, EC 4.2.1.35). Catalysed by 3-isopropylmalate/(R)-2-methylmalate dehydratase large subunit: leuC; 3-isopropylmalate/(R)-2-methylmalate dehydratase small subunit: leuD.
Step 4: D-erythro-3-Methylmalate => 2-Oxobutanoate. 2-Oxobutanoate + CO2 + NADH + H+ <=> D-erythro-3-Methylmalate + NAD+ (R00994, EC 1.1.1.85). Catalysed by 3-isopropylmalate dehydrogenase: leuB.

Further reactions
L-Aspartate => 4-Phospho-L-aspartate. ATP + L-Aspartate <=> ADP + 4-Phospho-L-aspartate (R00480, EC 2.7.2.4). Catalysed by aspartate kinase: lysC (CINF_0987).
4-Phospho-L-aspartate => L-Aspartate 4-semialdehyde. L-Aspartate 4-semialdehyde + Orthophosphate + NADP+ <=> 4-Phospho-L-aspartate + NADPH + H+ (R02291, EC 1.2.1.11). Catalysed by aspartate-semialdehyde dehydrogenase: asd (CINF_0185).
Links 2-Oxoglutarate + L-Phenylalanine and L-Glutamate + Phenylpyruvate. L-Phenylalanine + 2-Oxoglutarate <=> Phenylpyruvate + L-Glutamate (R00694, EC 2.6.1.1). Catalysed by aspartate aminotransferase: aspB (CINF_0806).
Links 2-Oxoglutarate + L-Tyrosine and L-Glutamate + 3-(4-Hydroxyphenyl)pyruvate. L-Tyrosine + 2-Oxoglutarate <=> 3-(4-Hydroxyphenyl)pyruvate + L-Glutamate (R00734, EC 2.6.1.1). Catalysed by aspartate aminotransferase: aspB.
2-Oxoglutarate => Succinyl-CoA. 2 Reduced ferredoxin + Succinyl-CoA + CO2 + 2 H+ <=> 2 Oxidized ferredoxin + 2-Oxoglutarate + CoA (R01197, EC 1.2.7.11, 1.2.7.3). Catalysed by 2-oxoglutarate/2-oxoacid ferredoxin oxidoreductase subunit alpha: oorA (CINF_0677); 2-oxoglutarate/2-oxoacid ferredoxin oxidoreductase subunit beta: oorB (CINF_0678); 2-oxoglutarate ferredoxin oxidoreductase subunit delta: oorD (CINF_0676); 2-oxoglutarate ferredoxin oxidoreductase subunit gamma: oorC (CINF_0679).
Pyruvate => Acetyl-CoA. 2 Reduced ferredoxin + Acetyl-CoA + CO2 + 2 H+ <=> 2 Oxidized ferredoxin + Pyruvate + CoA (R01196, EC 1.2.7.1, 1.2.7.11). Catalysed by 2-oxoglutarate/2-oxoacid ferredoxin oxidoreductase subunit alpha: oorA; 2-oxoglutarate/2-oxoacid ferredoxin oxidoreductase subunit beta: oorB; pyruvate-ferredoxin/flavodoxin oxidoreductase: por (CINF_0512).
Pyruvate => Acetyl-CoA. Pyruvate + CoA + Oxidized flavodoxin <=> Acetyl-CoA + CO2 + Reduced flavodoxin (R10866, EC 1.2.8.1). Catalysed by pyruvate-ferredoxin/flavodoxin oxidoreductase: por.
2-Oxobutanoate <=> (S)-2-Aminobutanoate. (S)-2-Aminobutanoate + 2-Oxoglutarate <=> 2-Oxobutanoate + L-Glutamate (R10991, EC 2.6.1.42). Catalysed by branched-chain amino acid aminotransferase: ilvE.
Oxaloacetate <=> L-Aspartate. L-Aspartate + 2-Oxoglutarate <=> Oxaloacetate + L-Glutamate (R00355, EC 2.6.1.1). Catalysed by aspartate aminotransferase: aspB.
alpha-Isopropylmalate => (2R,3S)-3-Isopropylmalate. (2R,3S)-3-Isopropylmalate <=> alpha-Isopropylmalate (R10170, EC 4.2.1.33). Catalysed by 3-isopropylmalate/(R)-2-methylmalate dehydratase large subunit: leuC; 3-isopropylmalate/(R)-2-methylmalate dehydratase small subunit: leuD.
(2R,3S)-3-Isopropylmalate => 4-Methyl-2-oxopentanoate. (2R,3S)-3-Isopropylmalate + NAD+ <=> 4-Methyl-2-oxopentanoate + CO2 + NADH + H+ (R10052, EC 1.1.1.85). Catalysed by 3-isopropylmalate dehydrogenase: leuB.
4-Methyl-2-oxopentanoate <=> L-Leucine. L-Leucine + 2-Oxoglutarate <=> 4-Methyl-2-oxopentanoate + L-Glutamate (R01090, EC 2.6.1.42). Catalysed by branched-chain amino acid aminotransferase: ilvE.
2-(2'-Methylthio)ethylmalic acid <=> 3-(2'-Methylthio)ethylmalic acid (R08620, EC 4.2.1.170). Catalysed by 3-isopropylmalate/(R)-2-methylmalate dehydratase large subunit: leuC.
Links 2-Oxo-5-methylthiopentanoic acid and Homomethionine. 2-Oxo-5-methylthiopentanoic acid + L-Amino acid <=> Homomethionine + 2-Oxo acid (R08622, EC 2.6.1.-). Catalysed by branched-chain amino acid aminotransferase: ilvE.
2-(3'-Methylthio)propylmalic acid <=> 3-(3'-Methylthio)propylmalic acid (R08624, EC 4.2.1.170). Catalysed by 3-isopropylmalate/(R)-2-methylmalate dehydratase large subunit: leuC.
Links 2-Oxo-6-methylthiohexanoic acid and Dihomomethionine. 2-Oxo-6-methylthiohexanoic acid + L-Amino acid <=> Dihomomethionine + 2-Oxo acid (R08626, EC 2.6.1.-). Catalysed by branched-chain amino acid aminotransferase: ilvE.
2-(4'-Methylthio)butylmalic acid <=> 3-(4'-Methylthio)butylmalic acid (R08628, EC 4.2.1.170). Catalysed by 3-isopropylmalate/(R)-2-methylmalate dehydratase large subunit: leuC.
2-(5'-Methylthio)pentylmalic acid <=> 3-(5'-Methylthio)pentylmalic acid (R08634, EC 4.2.1.170). Catalysed by 3-isopropylmalate/(R)-2-methylmalate dehydratase large subunit: leuC.
2-(6'-Methylthio)hexylmalic acid <=> 3-(6'-Methylthio)hexylmalic acid (R08641, EC 4.2.1.170). Catalysed by 3-isopropylmalate/(R)-2-methylmalate dehydratase large subunit: leuC.
2-(7'-Methylthio)heptylmalic acid <=> 3-(7'-Methylthio)heptylmalic acid (R08645, EC 4.2.1.170). Catalysed by 3-isopropylmalate/(R)-2-methylmalate dehydratase large subunit: leuC.

Modules complete in this genome
Valine/isoleucine biosynthesis, pyruvate => valine / 2-oxobutanoate => isoleucine (M00019)
Ornithine biosynthesis, glutamate => ornithine (M00028)
Citrate cycle, first carbon oxidation, oxaloacetate => 2-oxoglutarate (M00010)
Leucine biosynthesis, 2-oxoisovalerate => 2-oxoisocaproate (M00432)
Pyruvate oxidation, pyruvate => acetyl-CoA (M00307)
